R group synthesis in Homo sapiens
Subsystem of reconC (resendislab/Modeling_Heterogeneity_Cancer_Metabolism_MICOM), a genome-scale metabolic model of Homo sapiens. It holds 3 reactions.

reaction | equation | compartment | EC | gene rule | PMID
ARTFR12: R group artificial flux (C16:1) | FADH2(2-) [mitochondrion] + (E)-hexadec-2-enoyl-CoA(4-) [cytoplasm] + 4 proton [mitochondrion] => FAD [mitochondrion] + fatty acyl-CoA [cytoplasm] | several | - | - | -
ARTCOAL3: R group coenzyme a ligase | water + fatty acyl-CoA => 5 proton + coenzyme A(4-) + fatty acid anion | cytoplasm | - | - | -
ARTPLM3: R group to palmitate conversion | fatty acyl-CoA <=> palmitoyl-CoA(4-) + 4 proton | cytoplasm | - | - | -